# Tyrosine Biosynthesis (PW327475)

Organism: Prevotella timonensis CRIS 5C-B1
Category: Metabolic
Propagated by homology from PW000806

## Description
Tyrosine is one of the amino acid used in protein synthesis. The tyrosine biosynthesis pathways is connected with the chorismate biosynthesis pathway. Chorismate biosynthesis produce the chorismate, which can further be converted to prephenate by T-protein. Combined with cofactor, NAD, prephenate has been further converted to 4-Hydroxyphenylpyruvic acid by T-protein with generated NADH and carbon dioxide. Tyrosine aminotransferase catalyzes 4-Hydroxyphenylpyruvic acid to tyrosine, and also converts glutamic acid to oxoglutaric acid. Tyrosine will be further catalyzed into various molecules such as 2-iminoacetate, p-Cresol, 5'Deoxyadenosine and L-Methionine; or it will be exported from cell via the lysine exporter.